One subsystem of AGORA2 Escherichia coli KTE51, a genome-scale metabolic model of Escherichia coli KTE51, version 2.01: 4 reactions and 3 genes.

1. Dimethylallyltranstransferase, EC 2.5.1.1
   Dimethylallyl diphosphate + Isopentenyl diphosphate → Geranyl diphosphate + Diphosphate  (cytosol)
   Genes: A1SA_RS12055 and A1SA_RS20455 and unknown genes
   Rhea 22411; KEGG R01658; MetaNetX MNXR97512

2. Geranyltranstransferase, EC 2.5.1.10
   Geranyl diphosphate + Isopentenyl diphosphate → Farnesyl diphosphate + Diphosphate  (cytosol)
   Genes: (A1SA_RS12055 and unknown genes and A1SA_RS20455) or A1SA_RS12055
   Rhea 19364; KEGG R02003; MetaNetX MNXR99634

3. Farnesyltranstransferase, EC 2.5.1.29
   Farnesyl diphosphate + Isopentenyl diphosphate → 2-trans,6-trans,10-trans-geranylgeranyl diphosphate(3-) + Diphosphate  (cytosol)
   Genes: A1SA_RS20455
   MetaNetX MNXR55435

4. Farnesyltranstransferase (Trans, Trans, Cis-Geranylgeranyl Diphosphate-Generating), EC 2.5.1.-
   Farnesyl diphosphate + Isopentenyl diphosphate → Diphosphate + trans,trans,cis-Geranylgeranyl diphosphate  (cytosol)
   Genes: A1SA_RS13315
   MetaNetX MNXR99666

Genes: A1SA_RS12055, A1SA_RS20455, A1SA_RS13315

Subsystem: Cholesterol metabolism